A KEGG organism pathway
Organism: Taylorella equigenitalis MCE9 (Prokaryotes > Bacteria > Betaproteobacteria > Taylorella)
Projected from a reference pathway through KEGG orthologs, so not all of it need apply to this organism.
Only part of this genome's gene assignments is listed here.

Reactions
* Enzyme N6-(dihydrolipoyl)lysine => Enzyme N6-(lipoyl)lysine. Enzyme N6-(dihydrolipoyl)lysine + NAD+ <=> Enzyme N6-(lipoyl)lysine + NADH + H+ (R07618, EC 1.8.1.4). Catalysed by dihydrolipoyl dehydrogenase: TEQUI_1311, TEQUI_1389.
* 3-Methylbutanoyl-CoA => 3-Methylcrotonyl-CoA. 3-Methylbutanoyl-CoA + FAD <=> 3-Methylcrotonyl-CoA + FADH2 (R04095, EC 1.3.8.7). Catalysed by acyl-CoA dehydrogenase: TEQUI_0592.
* (S)-2-Methylbutanoyl-CoA => 2-Methylbut-2-enoyl-CoA. (S)-2-Methylbutanoyl-CoA + Acceptor <=> 2-Methylbut-2-enoyl-CoA + Reduced acceptor (R03172, EC 1.3.8.7). Catalysed by acyl-CoA dehydrogenase: TEQUI_0592.
* 2-Methylpropanoyl-CoA => 2-Methylprop-2-enoyl-CoA. 2-Methylpropanoyl-CoA + Acceptor <=> 2-Methylprop-2-enoyl-CoA + Reduced acceptor (R02661, EC 1.3.8.7). Catalysed by acyl-CoA dehydrogenase: TEQUI_0592.

The pathway described above: Valine, leucine and isoleucine degradation - Taylorella equigenitalis MCE9
KEGG pathway teq00280
Class: Metabolism > Amino acid metabolism
